One subsystem of Salinibacter ruber DSM 13855 (ModelSEED/ProjectNotebooks), a genome-scale metabolic model of Salinibacter ruber DSM 13855: 12 reactions and 15 genes.
The model file names no subsystems; reactions are grouped by the subsystem or pathway that their identifiers have in BiGG, VMH, KEGG or MetaCyc, so a group may be only a fragment of its pathway.

1. 1-(5-Phospho-D-ribosyl)-ATP:pyrophosphate phosphoribosyl-transferase, EC 2.4.2.17
   ATP + PRPP => Phosphoribosyl-ATP + PPi  (cytosol)
   Genes: peg_674

2. Phosphoribosyl-ATP pyrophosphohydrolase, EC 3.6.1.31
   H2O + Phosphoribosyl-ATP => Phosphoribosyl-AMP + PPi  (cytosol)
   Genes: peg_675 and peg_952

3. 1-(5-phospho-D-ribosyl)-AMP 1,6-hydrolase, EC 3.5.4.19
   H2O + Phosphoribosyl-AMP <=> phosphoribosylformiminoaicar-phosphate  (cytosol)
   Genes: peg_675 and peg_952

4. N-(5'-Phospho-D-ribosylformimino)-5-amino-1-, EC 5.3.1.16
   phosphoribosylformiminoaicar-phosphate <=> phosphoribulosylformimino-AICAR-phosphate  (cytosol)
   Genes: peg_1477

5. Imidazole-glycerol-3-phosphate synthase, EC 2.4.2.-, 4.1.3.-, 4.3.2.10
   phosphoribulosylformimino-AICAR-phosphate + L-Glutamine => AICAR + D-erythro-imidazol-glycerol-phosphate + L-Glutamate + H+  (cytosol)
   Genes: peg_1474 and peg_1478

6. 5-Amino-2-oxopentanoate:2-oxoglutarate aminotransferase, EC 2.6.1.9
   L-histidinol-phosphate + 2-Oxoglutarate <=> L-Glutamate + imidazole acetol-phosphate  (cytosol)
   Genes: peg_2014

7. D-erythro-1-(Imidazol-4-yl)glycerol 3-phosphate hydro-lyase, EC 4.2.1.19
   D-erythro-imidazol-glycerol-phosphate => H2O + imidazole acetol-phosphate  (cytosol)
   Genes: peg_1472

8. L-Histidinol-phosphate phosphohydrolase, EC 3.1.3.15
   H2O + L-histidinol-phosphate => Phosphate + L-Histidinol + H+  (cytosol)
   Genes: GAP

9. L-Histidinol:NAD+ oxidoreductase, EC 1.1.1.23
   NAD + L-Histidinol <=> NADH + H+ + L-Histidinal  (cytosol)
   Genes: peg_2013

10. L-Histidinal:NAD+ oxidoreductase, EC 1.1.1.23
   H2O + NAD + L-Histidinal <=> L-Histidine + NADH + 2 H+  (cytosol)
   Genes: peg_2013

11. L-Histidine ammonia-lyase, EC 4.3.1.3
   L-Histidine => NH3 + Urocanate  (cytosol)
   Genes: peg_669

12. Imidazole acetaldehyde:NAD+ oxidoreductase, EC 1.2.1.3
   H2O + Imidazole acetaldehyde + NAD <=> NADH + 4-Imidazoleacetate + 2 H+  (cytosol)
   Genes: peg_1374 or peg_1686 or peg_1149 or peg_1148

Subsystem: Histidine metabolism